S5_Dataset_SDH_Coupling (fcentler/microbialSim): Ubiquinone and other terpenoid-quinone biosynthesis
Organism: an organism or community that the file does not name
9 reactions and 12 genes.

1. L-tyrosine:2-oxoglutarate aminotransferase, EC 2.6.1.1, 2.6.1.5, 2.6.1.9, 2.6.1.57
   2-Oxoglutarate + L-Tyrosine ⇌ L-Glutamate + 3-(4-Hydroxyphenyl)pyruvate  (cytoplasm)
   Genes: Sfum_1171 or Sfum_1665 or Sfum_3898 or Sfum_4053 or Sfum_2015 or Sfum_2116

2. S-adenosyl-L-methionine:3-(all-trans-octaprenyl)benzene-1,2-diol 2-O-methyltransferase, EC 2.1.1.-
   S-Adenosyl-L-methionine + 2-Octaprenyl-6-hydroxyphenol ⇌ S-Adenosyl-L-homocysteine + H+ + 2-Octaprenyl-6-methoxyphenol  (cytoplasm)
   Genes: Sfum_3425

3. R04990, EC 2.1.1.163
   S-Adenosyl-L-methionine + 2-Octaprenyl-6-methoxy-1,4-benzoquinone ⇌ S-Adenosyl-L-homocysteine + H+ + 2-Octaprenyl-3-methyl-6-methoxy-1,4-benzoquinone  (cytoplasm)
   Genes: Sfum_3273

4. S-adenosyl-L-methione:demethylmenaquinone methyltransferase, EC 2.1.1.163
   S-Adenosyl-L-methionine + 2-Demethylmenaquinone ⇌ S-Adenosyl-L-homocysteine + H+ + Menaquinone  (cytoplasm)
   Genes: Sfum_3273

5. 3-demethylubiquinone-9 3-o-methyltransferase, EC 2.1.1.64
   S-Adenosyl-L-methionine + 2-Octaprenyl-3-methyl-5-hydroxy-6-methoxy-1,4-benzoquinone ⇌ S-Adenosyl-L-homocysteine + H+ + Ubiquinone-8  (cytoplasm)
   Genes: Sfum_3425

6. rxn04674, EC 2.1.1.-
   S-Adenosyl-L-methionine + 2-Phytyl-1,4-naphthoquinone ⇌ S-Adenosyl-L-homocysteine + H+ + Phylloquinone  (cytoplasm)
   Genes: Sfum_3273

7. all-trans-octaprenyl-diphosphate:4-hydroxybenzoate 3-octaprenyltransferase, EC 2.5.1.-
   4-Hydroxybenzoate + all-trans-Octaprenyl diphosphate → Diphosphate + H+ + 3-Octaprenyl-4-hydroxybenzoate  (cytoplasm)
   Genes: Sfum_0288

8. 3-octaprenyl-4-hydroxybenzoate carboxy-lyase, EC 4.1.1.-
   H+ + 3-Octaprenyl-4-hydroxybenzoate ⇌ CO2 + 2-Octaprenylphenol  (cytoplasm)
   Genes: Sfum_0287 or Sfum_3084

9. all-trans-polyprenyl diphosphate:1,4-dihydroxy-2-naphthoate polyprenyltransferase, EC 2.5.1.74
   2 Oxidized ferredoxin + 1,4-Dihydroxy-2-naphthoate + all-trans-Octaprenyl diphosphate ⇌ CO2 + Diphosphate + 2 H+ + 2 Reduced ferredoxin + 2-Demethylmenaquinone  (cytoplasm)
   Genes: Sfum_0412